D-Glutamine and D-glutamate metabolism in Lactobacillus sp. UBA5813
Subsystem of Lactobacillus sp. UBA5813 (Tjmoutinho/Lactobacillus), a genome-scale metabolic model of Lactobacillus sp. UBA5813. It holds 3 reactions and 3 genes.
The model file names no subsystems; reactions are grouped by the subsystem or pathway that their identifiers have in BiGG, VMH, KEGG or MetaCyc, so a group may be only a fragment of its pathway.

1. glutamate racemase (rxn00193_c), EC 5.1.1.3
   L-Glutamate ⇌ D-Glutamate  (cytosol)
   Genes: 1946729_._3_._peg_._25 or 1946729_._3_._peg_._937

2. UDP-N-acetylmuramoyl-L-alanine:D-glutamate ligase(ADP-forming) (rxn02008_c), EC 6.3.2.9
   ATP + D-Glutamate + UDP-N-acetylmuramoyl-L-alanine → ADP + Phosphate + H+ + UDP-N-acetylmuramoyl-L-alanyl-D-glutamate  (cytosol)
   Genes: 1946729_._3_._peg_._1569

3. UDP-N-acetylmuramate:L-alanine ligase (ADP-forming) (rxn02286_c), EC 6.3.2.8
   ATP + L-Alanine + UDP-MurNAc → ADP + Phosphate + H+ + UDP-N-acetylmuramoyl-L-alanine  (cytosol)

Genes: 1946729_._3_._peg_._1569, 1946729_._3_._peg_._25, 1946729_._3_._peg_._937